AGORA2 Bacteroides sp 3 1 33FAA: Pyruvate metabolism
Organism: Bacteroides sp 3 1 33FAA
13 reactions and 14 genes.

- Acetate + ATP <-> Acetyl phosphate + ADP in the cytosol. acetate kinase (EC 2.7.2.1), encoded by 457391.3.peg.3659.
- Acetyl-CoA + hydrogenphosphate <-> Acetyl phosphate + Coenzyme A in the cytosol. phosphotransacetylase (EC 2.3.1.8), encoded by 457391.3.peg.3658.
- D-Glyceraldehyde + proton + Nicotinamide adenine dinucleotide - reduced <-> Glycerol + Nicotinamide adenine dinucleotide in the cytosol. alcohol dehydrogenase (glycerol) (EC 1.1.1.1), encoded by 457391.3.peg.2323.
- butanol + Nicotinamide adenine dinucleotide <-> Butanal + proton + Nicotinamide adenine dinucleotide - reduced in the cytosol. alcohol dehydrogenase (butanol) (EC 1.1.1.-), encoded by 457391.3.peg.27.
- 2 Ferricytochrome c + D-lactate -> 2 Ferrocytochrome C + 2 proton + Pyruvate in the cytosol. D-Lactate dehydrogenase irreversible (EC 1.1.2.4, 1.1.2.5), encoded by 457391.3.peg.630.
- D-lactate + Nicotinamide adenine dinucleotide <-> proton + Nicotinamide adenine dinucleotide - reduced + Pyruvate in the cytosol. D-Lactate Dehydrogenase (EC 1.1.1.28), encoded by 457391.3.peg.630.
- Coenzyme A + Pyruvate -> Acetyl-CoA + Formate in the cytosol. pyruvate formate lyase (EC 2.3.1.54), encoded by 457391.3.peg.186 and 457391.3.peg.187 and 457391.3.peg.3349 and 457391.3.peg.3350.
- Acetyl-CoA + Carboxybiotin-carboxyl-carrier protein -> Holocarboxylase (biotin covalent bound to Lys residue of apoC) + Malonyl-CoA in the cytosol. Acetyl-CoA:carbon-dioxide ligase (ADP-forming) (EC 6.4.1.2), encoded by 457391.3.peg.4468.
- Acetyl-CoA + Carbon dioxide + Reduced ferredoxin <-> Coenzyme A + Oxidized ferredoxin + proton + Pyruvate in the cytosol. Pyruvate-flavodoxin oxidoreductase (EC 1.2.7.-) (EC 1.2.7.1), encoded by 457391.3.peg.4119.
- Water + (S)-lactaldehyde + Nicotinamide adenine dinucleotide -> 2 proton + L-lactate + Nicotinamide adenine dinucleotide - reduced in the cytosol. Lactaldehyde Dehydrogenase (EC 1.2.1.22), encoded by 457391.3.peg.3453.
- D-lactate + Ubiquinone-8 -> Pyruvate + Ubiquinol-8 in the cytosol. D-lactate dehydrogenase (EC 1.1.2.4), encoded by 457391.3.peg.630.
- Reduced glutathione + methylglyoxal -> (R)-S-lactoylglutathionate(1-) in the cytosol. Lactoylglutathione Lyase (EC 4.4.1.5), encoded by 457391.3.peg.137.
- L-malate + Nicotinamide adenine dinucleotide phosphate -> Carbon dioxide + Nicotinamide adenine dinucleotide phosphate - reduced + Pyruvate in the cytosol. Malic Enzyme (NADP) (EC 1.1.1.40), encoded by 457391.3.peg.3169.